Sulfur metabolism in Clostridium botulinum
Subsystem of 1491.662 (emmamglass/PATHGENN), a genome-scale metabolic model of Clostridium botulinum. It holds 4 reactions and 11 genes.
The model file names no subsystems; reactions are grouped by the subsystem or pathway that their identifiers have in BiGG, VMH, KEGG or MetaCyc, so a group may be only a fragment of its pathway.
Gene identifiers with a prefix, such as bthv:CQJ30_04245, appear to be sequence matches in KEGG and can belong to other species.

1. alkanesulfonate, reduced-FMN:oxygen oxidoreductase (rxn07204_c), EC 1.14.14.5
   Alkanesulfonate + FMNH2 + O2 <=> FMN + H2O + Sulfite + RCHO  (cytosol)
   Genes: bthv:CQJ30_04245 or apak:AP3564_02730 or ter:Tery_3252 or pam:PANA_1376

2. thiosulfate:cyanide sulfurtranserase (rxn01416_c), EC 2.8.1.1
   HCN + H2S2O3 <=> Thiocyanate + H+ + Sulfite  (cytosol)
   Genes: hhl:Halha_2189 or cby:CLM_2978 or cbf:CLI_0878 or ipo:Ilyop_2771

3. 3'-Phospho-5'-Adenylyl Sulfate 3'-Phosphohydrolase (rxn33222_c), EC 3.1.3.7
   H2O + 3-phosphoadenylylsulfate => Phosphate + APS  (cytosol)
   Genes: cbar:PATL70BA_0083 or cbi:CLJ_B2641

4. Amp,Sulfite:Acceptor Oxidoreductase (Adenosine-5'-Phosphosulfate-Forming) (rxn11934_c), EC 1.8.99.2
   APS + FADH2 => FAD + AMP + H+ + Sulfite  (cytosol)
   Genes: csc:Csac_1641